A KEGG organism pathway
Organism: Yersinia pestis Antiqua (biovar Antiqua) (Prokaryotes > Bacteria > Enterobacteria > Yersinia)
Genes are placed on KEGG's reference pathway by orthology. The organism may not use every step.

## Reaction sequence 1 (genes listed for only part of it)
1) Pyruvate => (R)-2-Methylmalate. Reaction R07399. No gene is listed for this step.
2) (R)-2-Methylmalate <=> 2-Methylmaleate. (R)-2-Methylmalate <=> 2-Methylmaleate + H2O (R03896, EC 4.2.1.35). Catalysed by 3-isopropylmalate/(R)-2-methylmalate dehydratase large subunit: YPA_3566; 3-isopropylmalate/(R)-2-methylmalate dehydratase small subunit: YPA_3567.
3) 2-Methylmaleate <=> D-erythro-3-Methylmalate. 2-Methylmaleate + H2O <=> D-erythro-3-Methylmalate (R03898, EC 4.2.1.35). Catalysed by 3-isopropylmalate/(R)-2-methylmalate dehydratase large subunit: YPA_3566; 3-isopropylmalate/(R)-2-methylmalate dehydratase small subunit: YPA_3567.
4) D-erythro-3-Methylmalate <=> 2-Oxobutanoate. 2-Oxobutanoate + CO2 + NADH + H+ <=> D-erythro-3-Methylmalate + NAD+ (R00994, EC 1.1.1.85). Catalysed by 3-isopropylmalate dehydrogenase: YPA_3565.

## Further reactions
- Pyruvate => Parapyruvate. Parapyruvate <=> 2 Pyruvate (R00008, EC 4.1.3.17). Catalysed by 4-hydroxy-4-methyl-2-oxoglutarate aldolase: YPA_3459.
- Pyruvate => (S)-2-Acetolactate. (S)-2-Acetolactate + CO2 <=> 2 Pyruvate (R00226, EC 2.2.1.6). Catalysed by acetolactate synthase I/II/III large subunit: YPA_0121, YPA_1642, YPA_3560; acetolactate synthase I/III small subunit: YPA_1643, YPA_3559; acetolactate synthase II small subunit: YPA_0122.
- Itaconate <=> Itaconyl-CoA. ATP + Itaconate + CoA <=> ADP + Orthophosphate + Itaconyl-CoA (R02404, EC 6.2.1.5). Catalysed by succinyl-CoA synthetase alpha subunit: YPA_0594; succinyl-CoA synthetase beta subunit: YPA_0593.
- Itaconyl-CoA <=> Itaconate. Succinyl-CoA + Itaconate <=> Succinate + Itaconyl-CoA (R02407, EC 2.8.3.-). Catalysed by itaconate CoA-transferase: YPA_1304.
- (3S)-Citramalyl-CoA <=> Pyruvate. (3S)-Citramalyl-CoA <=> Acetyl-CoA + Pyruvate (R00237, EC 4.1.3.25). Catalysed by (S)-citramalyl-CoA lyase: YPA_1306.
- (3S)-Citramalyl-CoA <=> Itaconyl-CoA. (3S)-Citramalyl-CoA <=> Itaconyl-CoA + H2O (R02491, EC 4.2.1.56). Catalysed by itaconyl-CoA hydratase: YPA_1305.

This pathway is C5-Branched dibasic acid metabolism - Yersinia pestis Antiqua (biovar Antiqua).
KEGG pathway ypa00660
Class: Metabolism > Carbohydrate metabolism
